Path2Models BMID000000141017: genome-scale metabolic model of Xylella fastidiosa (strain M23)
Generated automatically from KEGG and MetaCyc with the SuBliMinaL Toolbox for the Path2Models project (PMID 24180668). The file also holds 1586 placeholder transport steps without genes, one for each metabolite, which are not listed.

The model has 1543 reactions, 3112 metabolites and 1010 genes. Metabolites by compartment: intracellular 1540, extracellular 1539, biomass 33.
The model assigns no subsystems; reactions are grouped by the KEGG pathway of their KEGG reaction, so a group may be only a fragment of its pathway. Arrows are two-way because the pipeline did not curate directions.

Subsystems (reactions, genes):
- Reactions with no subsystem: 625, 348
- Purine metabolism: 82, 87
- Pyrimidine metabolism: 53, 54
- Arginine and proline metabolism: 40, 45
- Cysteine and methionine metabolism: 37, 40
- Glycolysis / Gluconeogenesis: 33, 41
- Phenylalanine, tyrosine and tryptophan biosynthesis: 31, 38
- Pyruvate metabolism: 29, 41
- Fatty acid biosynthesis: 29, 14
- Amino sugar and nucleotide sugar metabolism: 28, 40
- Folate biosynthesis: 27, 21
- One carbon pool by folate: 26, 20
- Porphyrin and chlorophyll metabolism: 26, 27
- Glycine, serine and threonine metabolism: 25, 35
- Alanine, aspartate and glutamate metabolism: 24, 35
- Valine, leucine and isoleucine biosynthesis: 24, 20
- Citrate cycle (TCA cycle): 23, 33
- Aminoacyl-tRNA biosynthesis: 22, 46
- Pentose phosphate pathway: 21, 28
- Carbon fixation pathways in prokaryotes: 21, 45
- Methane metabolism: 20, 31
- Glutathione metabolism: 20, 22
- Pantothenate and CoA biosynthesis: 20, 27
- Nicotinate and nicotinamide metabolism: 20, 20
- Ubiquinone and other terpenoid-quinone biosynthesis: 19, 12
- Carbon fixation in photosynthetic organisms: 18, 22
- Lysine biosynthesis: 16, 23
- Glycerophospholipid metabolism: 16, 17
- Histidine metabolism: 16, 17
- Phenylalanine metabolism: 16, 10
- Biotin metabolism: 16, 15
- Starch and sucrose metabolism: 15, 20
- Terpenoid backbone biosynthesis: 15, 19
- Vitamin B6 metabolism: 15, 11
- Glyoxylate and dicarboxylate metabolism: 14, 28
- Peptidoglycan biosynthesis: 14, 20
- Fructose and mannose metabolism: 13, 15
- Galactose metabolism: 13, 13
- Lipopolysaccharide biosynthesis: 13, 24
- Valine, leucine and isoleucine degradation: 12, 10
- Sulfur metabolism: 12, 15
- Riboflavin metabolism: 12, 14
- Biosynthesis of unsaturated fatty acids: 11, 8
- Cyanoamino acid metabolism: 10, 11
- Butanoate metabolism: 10, 14
- Selenocompound metabolism: 10, 10
- Thiamine metabolism: 10, 10
- Steroid degradation: 10, 2
- Nitrogen metabolism: 9, 15
- Glycerolipid metabolism: 9, 7
- Propanoate metabolism: 8, 13
- Lysine degradation: 8, 4
- Aminobenzoate degradation: 8, 5
- Streptomycin biosynthesis: 7, 14
- D-Glutamine and D-glutamate metabolism: 6, 14
- Tryptophan metabolism: 6, 6
- Pentose and glucuronate interconversions: 5, 7
- Ascorbate and aldarate metabolism: 5, 6
- Taurine and hypotaurine metabolism: 5, 7
- C5-Branched dibasic acid metabolism: 5, 9
- Tyrosine metabolism: 5, 4
- Chlorocyclohexane and chlorobenzene degradation: 5, 2
- Dioxin degradation: 5, 1
- Chloroalkane and chloroalkene degradation: 5, 2
- Phenylpropanoid biosynthesis: 5, 3
- Inositol phosphate metabolism: 4, 4
- Glucosinolate biosynthesis: 4, 4
- Bisphenol degradation: 4, 2
- Polyketide sugar unit biosynthesis: 4, 9
- Arachidonic acid metabolism: 4, 5
- Lipoic acid metabolism: 4, 2
- Fatty acid degradation: 4, 4
- Xylene degradation: 4, 2
- beta-Alanine metabolism: 3, 6
- Tropane, piperidine and pyridine alkaloid biosynthesis: 3, 5
- Benzoate degradation: 3, 2
- Toluene degradation: 3, 3
- Steroid hormone biosynthesis: 3, 2
- alpha-Linolenic acid metabolism: 3, 1
- Novobiocin biosynthesis: 2, 4
- Isoquinoline alkaloid biosynthesis: 2, 2
- D-Alanine metabolism: 2, 5
- Butirosin and neomycin biosynthesis: 2, 3
- Limonene and pinene degradation: 2, 2
- Fatty acid elongation: 2, 4
- Glycosphingolipid biosynthesis - ganglio series: 2, 1
- Glycosaminoglycan degradation: 2, 1
- Caprolactam degradation: 2, 1
- Primary bile acid biosynthesis: 2, 0
- Atrazine degradation: 2, 1
- Benzoxazinoid biosynthesis: 1, 3
- Biosynthesis of vancomycin group antibiotics: 1, 3
- Tetracycline biosynthesis: 1, 4
- Aflatoxin biosynthesis: 1, 4
- Zeatin biosynthesis: 1, 1
- N-Glycan biosynthesis: 1, 1
- Ethylbenzene degradation: 1, 1
- Penicillin and cephalosporin biosynthesis: 1, 1
- Stilbenoid, diarylheptanoid and gingerol biosynthesis: 1, 2
- Biosynthesis of ansamycins: 1, 1
- Polycyclic aromatic hydrocarbon degradation: 1, 2
- Brassinosteroid biosynthesis: 1, 1
- Retinol metabolism: 1, 3

Biomass reaction BIOMASS_REACTION: glycine + L-tyrosine zwitterion + L-aspartate(1-) + L-lysinium(1+) + L-threonine zwitterion + L-isoleucine zwitterion + L-leucine zwitterion + L-valine zwitterion + L-argininium(1+) + L-asparagine zwitterion + glutamate(1-) + L-glutamine zwitterion + L-proline + L-histidine zwitterion + L-alanine zwitterion + L-serine + L-cysteine zwitterion + L-methionine zwitterion + L-phenylalanine + L-tryptophan zwitterion + AMP + GMP(3-) + CMP + UMP(2-) + dAMP + dGMP(2-) + dCMP(2-) + dTMP + glycogen + ATP => ADP + phosphate + biomass